Pathway: Biosynthesis of secondary metabolites - Shigella sonnei Ss046 (part 3 of 3)
KEGG pathway ssn01110
Organism: Shigella sonnei Ss046 (Prokaryotes > Bacteria > Enterobacteria > Shigella)
Genes are placed on KEGG's reference pathway by orthology. The organism may not use every step.

Further reactions:
  N-Acetyl-L-glutamate 5-semialdehyde <=> N-Acetyl-L-glutamate 5-phosphate. N-Acetyl-L-glutamate 5-semialdehyde + Orthophosphate + NADP+ <=> N-Acetyl-L-glutamate 5-phosphate + NADPH + H+ (R03443, EC 1.2.1.38). Catalysed by N-acetyl-gamma-glutamyl-phosphate reductase: argC (SSON_4131).
  L-Ornithine <=> Putrescine. L-Ornithine <=> Putrescine + CO2 (R00670, EC 4.1.1.17). Catalysed by ornithine decarboxylase: speF (SSON_0644), speC (SSON_3230).
  S-Adenosylmethioninamine + Putrescine <=> Spermidine. S-Adenosylmethioninamine + Putrescine <=> 5'-Methylthioadenosine + Spermidine (R01920, EC 2.5.1.16). Catalysed by spermidine synthase: speE (SSON_0129).
  sn-Glycerol 3-phosphate <=> Glycerone phosphate. sn-Glycerol 3-phosphate + NAD+ <=> Glycerone phosphate + NADH + H+ (R00842, EC 1.1.1.94). Catalysed by glycerol-3-phosphate dehydrogenase (NAD(P)+): gpsA (SSON_3797).
  sn-Glycerol 3-phosphate <=> Glycerone phosphate. sn-Glycerol 3-phosphate + NADP+ <=> Glycerone phosphate + NADPH + H+ (R00844, EC 1.1.1.94). Catalysed by glycerol-3-phosphate dehydrogenase (NAD(P)+): gpsA.
  sn-Glycerol 3-phosphate <=> Glycerone phosphate. sn-Glycerol 3-phosphate + FAD <=> Glycerone phosphate + FADH2 (R00848, EC 1.1.5.3). Catalysed by glycerol-3-phosphate dehydrogenase: glpA (SSON_2302), glpD (SSON_3663); glycerol-3-phosphate dehydrogenase subunit B: glpB (SSON_2303); glycerol-3-phosphate dehydrogenase subunit C: glpC (SSON_2304).
  sn-Glycerol 3-phosphate <=> 1-Acyl-sn-glycerol 3-phosphate. sn-Glycerol 3-phosphate + Acyl-CoA <=> 1-Acyl-sn-glycerol 3-phosphate + CoA (R00851, EC 2.3.1.15). Catalysed by glycerol-3-phosphate O-acyltransferase: plsB (SSON_4221).
  sn-Glycerol 3-phosphate <=> 1-Acyl-sn-glycerol 3-phosphate. Acyl phosphate + sn-Glycerol 3-phosphate <=> 1-Acyl-sn-glycerol 3-phosphate + Orthophosphate (R12241, EC 2.3.1.275). Catalysed by acyl phosphate:glycerol-3-phosphate acyltransferase: ygiH (SSON_3196).
  D-Ribulose 5-phosphate <=> D-Xylulose 5-phosphate (R01529, EC 5.1.3.1). Catalysed by ribulose-phosphate 3-epimerase: rpe (SSON_3517).
  2-Polyprenyl-6-methoxyphenol <=> 2-Polyprenyl-6-methoxy-1,4-benzoquinone. 2-Polyprenyl-6-methoxyphenol + Oxygen <=> 2-Polyprenyl-6-methoxy-1,4-benzoquinone + H2O (R08773, EC 1.14.13.-). Catalysed by 2-octaprenyl-6-methoxyphenol hydroxylase: ubiH.
  2-Polyprenyl-6-methoxy-1,4-benzoquinone <=> 2-Polyprenyl-3-methyl-6-methoxy-1,4-benzoquinone. 2-Polyprenyl-6-methoxy-1,4-benzoquinone + S-Adenosyl-L-methionine <=> 2-Polyprenyl-3-methyl-6-methoxy-1,4-benzoquinone + S-Adenosyl-L-homocysteine (R08774). Catalysed by demethylmenaquinone methyltransferase / 2-methoxy-6-polyprenyl-1,4-benzoquinol methylase: ubiE.
  2-Polyprenyl-3-methyl-6-methoxy-1,4-benzoquinone <=> 2-Polyprenyl-3-methyl-5-hydroxy-6-methoxy-1,4-benzoquinone. 2-Polyprenyl-3-methyl-6-methoxy-1,4-benzoquinone + Reduced acceptor + Oxygen <=> 2-Polyprenyl-3-methyl-5-hydroxy-6-methoxy-1,4-benzoquinone + Acceptor + H2O (R08775, EC 1.14.13.-). Catalysed by 3-demethoxyubiquinol 3-hydroxylase: yleB.
  D-Fructose 6-phosphate <=> D-Fructose 1,6-bisphosphate. ATP + D-Fructose 6-phosphate <=> ADP + D-Fructose 1,6-bisphosphate (R00756, EC 2.7.1.11). Catalysed by 6-phosphofructokinase 1: pfkA (SSON_4085); 6-phosphofructokinase 2: pfkB (SSON_1434).
  D-Fructose 1,6-bisphosphate <=> Glycerone phosphate + D-Glyceraldehyde 3-phosphate (R01068, EC 4.1.2.13). Catalysed by fructose-bisphosphate aldolase, class II: fba (SSON_3077); fructose-bisphosphate aldolase, class I: SSON_2145.
  D-Glyceraldehyde 3-phosphate <=> Glycerone phosphate (R01015, EC 5.3.1.1). Catalysed by triosephosphate isomerase (TIM): tpiA (SSON_4088).
  D-Glyceraldehyde 3-phosphate <=> 3-Phospho-D-glyceroyl phosphate. D-Glyceraldehyde 3-phosphate + Orthophosphate + NAD+ <=> 3-Phospho-D-glyceroyl phosphate + NADH + H+ (R01061, EC 1.2.1.12). Catalysed by glyceraldehyde 3-phosphate dehydrogenase (phosphorylating): gapA (SSON_1384), gapC (SSON_1725).
  D-Glyceraldehyde 3-phosphate + D-Fructose 6-phosphate <=> D-Erythrose 4-phosphate + D-Xylulose 5-phosphate. D-Fructose 6-phosphate + D-Glyceraldehyde 3-phosphate <=> D-Erythrose 4-phosphate + D-Xylulose 5-phosphate (R01067, EC 2.2.1.1). Catalysed by transketolase: tktB (SSON_2545), tktA (SSON_3089).
  D-Glyceraldehyde 3-phosphate + Sedoheptulose 7-phosphate <=> D-Xylulose 5-phosphate + D-Ribose 5-phosphate. Sedoheptulose 7-phosphate + D-Glyceraldehyde 3-phosphate <=> D-Ribose 5-phosphate + D-Xylulose 5-phosphate (R01641, EC 2.2.1.1). Catalysed by transketolase: tktB, tktA.
  D-Ribose 5-phosphate <=> 5-Phospho-alpha-D-ribose 1-diphosphate. ATP + D-Ribose 5-phosphate <=> AMP + 5-Phospho-alpha-D-ribose 1-diphosphate (R01049, EC 2.7.6.1). Catalysed by ribose-phosphate pyrophosphokinase: prsA (SSON_1971).
  D-Ribose 5-phosphate <=> D-Ribulose 5-phosphate (R01056, EC 5.3.1.6). Catalysed by ribose 5-phosphate isomerase A: rpiA (SSON_3066); ribose 5-phosphate isomerase B: rpiB (SSON_4266).
  D-Glyceraldehyde 3-phosphate + Sedoheptulose 7-phosphate <=> D-Erythrose 4-phosphate + D-Fructose 6-phosphate. Sedoheptulose 7-phosphate + D-Glyceraldehyde 3-phosphate <=> D-Erythrose 4-phosphate + D-Fructose 6-phosphate (R08575, EC 2.2.1.2). Catalysed by transaldolase: talB (SSON_0009), talA (SSON_2544).
  D-Fructose 6-phosphate <=> D-Fructose 1,6-bisphosphate. D-Fructose 1,6-bisphosphate + H2O <=> D-Fructose 6-phosphate + Orthophosphate (R00762, EC 3.1.3.11). Catalysed by fructose-1,6-bisphosphatase II: glpX (SSON_4094); fructose-1,6-bisphosphatase I: fbp (SSON_4413).
  2-Oxoadipate <=> Glutaryl-CoA. 2-Oxoadipate + CoA + NAD+ <=> Glutaryl-CoA + CO2 + NADH + H+ (R01933, EC 1.2.1.-). Catalysed by dihydrolipoyl dehydrogenase: lpdA; 2-oxoglutarate dehydrogenase E2 component (dihydrolipoamide succinyltransferase): sucB.
  Indole <=> L-Tryptophan. L-Serine + Indole <=> L-Tryptophan + H2O (R00674, EC 4.2.1.20). Catalysed by tryptophan synthase alpha chain: trpA; tryptophan synthase beta chain: trpB.
  S-Adenosyl-L-methionine <=> S-Adenosylmethioninamine. S-Adenosyl-L-methionine + H+ <=> S-Adenosylmethioninamine + CO2 (R00178, EC 4.1.1.50). Catalysed by S-adenosylmethionine decarboxylase: speD (SSON_0128).
  Shikimate <=> 3-Dehydroshikimate. Shikimate + NAD+ <=> 3-Dehydroshikimate + NADH + H+ (R06847, EC 1.1.1.282). Catalysed by quinate/shikimate dehydrogenase: ydiB.
  L-Arginine <=> Agmatine. L-Arginine <=> Agmatine + CO2 (R00566, EC 4.1.1.19). Catalysed by arginine decarboxylase: adiA (SSON_4292); arginine decarboxylase: speA (SSON_3092).
  Agmatine <=> Putrescine. Agmatine + H2O <=> Putrescine + Urea (R01157, EC 3.5.3.11). Catalysed by agmatinase: speB (SSON_3091).
  Prephenate <=> 3-(4-Hydroxyphenyl)pyruvate. Prephenate + NAD+ <=> 3-(4-Hydroxyphenyl)pyruvate + CO2 + NADH + H+ (R01728, EC 1.3.1.12). Catalysed by chorismate mutase / prephenate dehydrogenase: tyrA.
  Isocitrate <=> Oxalosuccinate. Isocitrate + NADP+ <=> Oxalosuccinate + NADPH + H+ (R01899, EC 1.1.1.42). Catalysed by isocitrate dehydrogenase: icdA (SSON_1154).
  Oxalosuccinate <=> 2-Oxoglutarate. Oxalosuccinate <=> 2-Oxoglutarate + CO2 (R00268, EC 1.1.1.42). Catalysed by isocitrate dehydrogenase: icdA.
  (S)-Malate <=> Oxaloacetate. (S)-Malate + Quinone <=> Oxaloacetate + Hydroquinone (R00361, EC 1.1.5.4). Catalysed by malate dehydrogenase (quinone): yojH (SSON_2268).
  (S)-Malate <=> Fumarate. (S)-Malate <=> Fumarate + H2O (R01082, EC 4.2.1.2). Catalysed by fumarate hydratase D: SSON_1481; fumarate hydratase, class I: fumA (SSON_1548), fumB (SSON_4299); fumarate hydratase, class II: fumC (SSON_1549).
  D-Glucose 1-phosphate <=> alpha-D-Glucose 6-phosphate (R00959, EC 5.4.2.2). Catalysed by phosphoglucomutase: pgm (SSON_0642).
  alpha-D-Glucose 6-phosphate <=> beta-D-Glucose 6-phosphate (R02739, EC 5.1.3.15, 5.3.1.9). Catalysed by glucose-6-phosphate 1-epimerase: yeaD (SSON_1382); glucose-6-phosphate isomerase: pgi (SSON_4203).
  beta-D-Glucose 6-phosphate <=> D-Glucono-1,5-lactone 6-phosphate. beta-D-Glucose 6-phosphate + NADP+ <=> D-Glucono-1,5-lactone 6-phosphate + NADPH + H+ (R02736, EC 1.1.1.363, 1.1.1.49). Catalysed by glucose-6-phosphate 1-dehydrogenase: zwf (SSON_1296).
  D-Glucono-1,5-lactone 6-phosphate <=> 6-Phospho-D-gluconate. D-Glucono-1,5-lactone 6-phosphate + H2O <=> 6-Phospho-D-gluconate (R02035, EC 3.1.1.31). Catalysed by 6-phosphogluconolactonase: ybhE (SSON_0741).
  6-Phospho-D-gluconate <=> D-Ribulose 5-phosphate. 6-Phospho-D-gluconate + NADP+ <=> D-Ribulose 5-phosphate + CO2 + NADPH + H+ (R01528, EC 1.1.1.44). Catalysed by 6-phosphogluconate dehydrogenase: gnd (SSON_2100).
  6-Phospho-D-gluconate <=> D-Ribulose 5-phosphate. 6-Phospho-D-gluconate + NAD+ <=> D-Ribulose 5-phosphate + CO2 + NADH + H+ (R10221, EC 1.1.1.343). Catalysed by 6-phosphogluconate dehydrogenase: gnd.
  beta-D-Glucose 6-phosphate <=> D-Glucono-1,5-lactone 6-phosphate. beta-D-Glucose 6-phosphate + NAD+ <=> D-Glucono-1,5-lactone 6-phosphate + NADH + H+ (R10907, EC 1.1.1.363). Catalysed by glucose-6-phosphate 1-dehydrogenase: zwf.
  alpha-D-Glucose 6-phosphate <=> beta-D-Fructose 6-phosphate (R02740, EC 5.3.1.9). Catalysed by glucose-6-phosphate isomerase: pgi.
  alpha-D-Glucose 6-phosphate <=> D-Fructose 6-phosphate (R13199, EC 5.3.1.9). Catalysed by glucose-6-phosphate isomerase: pgi.
  D-Glucose 1-phosphate <=> D-Glucose 6-phosphate (R08639, EC 5.4.2.2). Catalysed by phosphoglucomutase: pgm.
  D-Glucose 6-phosphate <=> D-Glucose. ATP + D-Glucose <=> ADP + D-Glucose 6-phosphate (R00299, EC 2.7.1.2). Catalysed by glucokinase: glk (SSON_2480).
  D-Gluconic acid <=> 6-Phospho-D-gluconate. ATP + D-Gluconic acid <=> ADP + 6-Phospho-D-gluconate (R01737, EC 2.7.1.12). Catalysed by gluconokinase: gntK (SSON_3679), idnK (SSON_4453).
  D-Glucose <=> D-Glucono-1,5-lactone. D-Glucose + Ubiquinone <=> D-Glucono-1,5-lactone + Ubiquinol (R06620, EC 1.1.5.2). Catalysed by quinoprotein glucose dehydrogenase: gcd (SSON_0132).
  D-Glucose 6-phosphate <=> D-Fructose 6-phosphate (R00771, EC 5.3.1.9). Catalysed by glucose-6-phosphate isomerase: pgi.
  1D-myo-Inositol 3-phosphate <=> myo-Inositol. 1D-myo-Inositol 3-phosphate + H2O <=> myo-Inositol + Orthophosphate (R01187, EC 3.1.3.25). Catalysed by myo-inositol-1(or 4)-monophosphatase: suhB (SSON_2615).
  Starch <=> D-Glucose 1-phosphate. Starch + Orthophosphate <=> Amylose + D-Glucose 1-phosphate (R02111, EC 2.4.1.1). Catalysed by glycogen phosphorylase: malP (SSON_3549), glgP (SSON_3668); 4-alpha-glucanotransferase: malQ (SSON_3548).
  Starch <=> Maltose + Dextrin. Starch <=> Dextrin + Maltose (R02112, EC 3.2.1.1). Catalysed by alpha-amylase: amyA (SSON_1983).
  Maltodextrin <=> Maltose. Maltodextrin + H2O <=> Maltose (R11262, EC 3.2.1.1). Catalysed by alpha-amylase: amyA.
  alpha,alpha-Trehalose <=> D-Glucose. alpha,alpha-Trehalose + H2O <=> 2 D-Glucose (R00010, EC 3.2.1.28). Catalysed by alpha,alpha-trehalase: treF (SSON_3567).
  L-Homoserine <=> O-Succinyl-L-homoserine. Succinyl-CoA + L-Homoserine <=> CoA + O-Succinyl-L-homoserine (R01777, EC 2.3.1.46). Catalysed by homoserine O-succinyltransferase/O-acetyltransferase: metA (SSON_4185).
  O-Succinyl-L-homoserine <=> Succinate + L-Cystathionine. O-Succinyl-L-homoserine + L-Cysteine <=> L-Cystathionine + Succinate (R03260, EC 2.5.1.48). Catalysed by cystathionine gamma-synthase: metB (SSON_4113).
  Succinate <=> Succinyl-CoA. ATP + Succinate + CoA <=> ADP + Orthophosphate + Succinyl-CoA (R00405, EC 6.2.1.5). Catalysed by succinyl-CoA synthetase alpha subunit: sucD (SSON_0680); succinyl-CoA synthetase beta subunit: sucC (SSON_0679).
  Succinate <=> Fumarate. Quinone + Succinate <=> Hydroquinone + Fumarate (R02164, EC 1.3.5.1). Catalysed by succinate dehydrogenase flavoprotein subunit: sdhA (SSON_0674); succinate dehydrogenase iron-sulfur subunit: sdhB (SSON_0675); succinate dehydrogenase cytochrome b subunit: sdhC (SSON_0672); succinate dehydrogenase membrane anchor subunit: sdhD (SSON_0673); succinate dehydrogenase flavoprotein subunit: frdA (SSON_4340); succinate dehydrogenase iron-sulfur subunit: frdB (SSON_4339); succinate dehydrogenase subunit C: frdC (SSON_4338); succinate dehydrogenase subunit D: frdD (SSON_4337).
  L-Threonine <=> Glycine. L-Threonine <=> Glycine + Acetaldehyde (R00751, EC 4.1.2.48). Catalysed by threonine aldolase: ybjU (SSON_0856).
  L-Threonine <=> 2-Oxobutanoate. L-Threonine <=> 2-Oxobutanoate + Ammonia (R00996, EC 4.3.1.19). Catalysed by threonine dehydratase: tdcB, ilvA.
  Penicillin <=> 6-Aminopenicillanate. Penicillin + H2O <=> Carboxylate + 6-Aminopenicillanate (R02170, EC 3.5.1.11). Catalysed by penicillin G amidase: SSON_4482, SSON_4484.
  Fe-coproporphyrin III <=> Coproporphyrin III. Fe-coproporphyrin III + 2 H+ <=> Coproporphyrin III + Fe2+ (R11329, EC 4.99.1.9). Catalysed by protoporphyrin/coproporphyrin ferrochelatase: hemH.
  Aminofructose 6-phosphate <=> Iminoerythrose 4-phosphate. Aminofructose 6-phosphate + D-Ribose 5-phosphate <=> Iminoerythrose 4-phosphate + Sedoheptulose 7-phosphate (R06590, EC 2.2.1.1). Catalysed by transketolase: tktB, tktA.
  AMP <=> ADP. ATP + AMP <=> 2 ADP (R00127, EC 2.7.4.3). Catalysed by adenylate kinase: adk (SSON_0461).
  IMP <=> 1-(5'-Phosphoribosyl)-5-formamido-4-imidazolecarboxamide. IMP + H2O <=> 1-(5'-Phosphoribosyl)-5-formamido-4-imidazolecarboxamide (R01127, EC 3.5.4.10). Catalysed by phosphoribosylaminoimidazolecarboxamide formyltransferase / IMP cyclohydrolase: purH (SSON_4179).
  IMP <=> Xanthosine 5'-phosphate. IMP + NAD+ + H2O <=> Xanthosine 5'-phosphate + NADH + H+ (R01130, EC 1.1.1.205). Catalysed by IMP dehydrogenase: guaB (SSON_2590).
  Xanthosine 5'-phosphate <=> Xanthine. Xanthosine 5'-phosphate + Diphosphate <=> Xanthine + 5-Phospho-alpha-D-ribose 1-diphosphate (R02142, EC 2.4.2.22, 2.4.2.8). Catalysed by hypoxanthine phosphoribosyltransferase: hpt (SSON_0133); xanthine phosphoribosyltransferase: gpt (SSON_0280).
  Xanthosine 5'-phosphate <=> Xanthosine. Xanthosine 5'-phosphate + H2O <=> Xanthosine + Orthophosphate (R02719, EC 3.1.3.5). Catalysed by 5'-nucleotidase: nagD (SSON_0629); 5'/3'-nucleotidase: surE (SSON_2892); 5'-nucleotidase / UDP-sugar diphosphatase: ushA (SSON_0469), ushA (SSON_P147).
  Xanthosine <=> Xanthine. Xanthosine + Orthophosphate <=> Xanthine + alpha-D-Ribose 1-phosphate (R02297, EC 2.4.2.1). Catalysed by purine-nucleoside phosphorylase: deoD (SSON_4535); purine/pyrimidine-nucleoside phosphorylase: yaiE (SSON_0367).
  L-Asparagine <=> L-Aspartate. ATP + L-Aspartate + Ammonia <=> AMP + Diphosphate + L-Asparagine (R00483, EC 6.3.1.1). Catalysed by aspartate--ammonia ligase: asnA (SSON_3875).
  L-Asparagine <=> L-Aspartate. L-Asparagine + H2O <=> L-Aspartate + Ammonia (R00485, EC 3.5.1.1). Catalysed by L-asparaginase: ansA (SSON_1388), ansB (SSON_3239); L-asparaginase / beta-aspartyl-peptidase: ybiK (SSON_0810).
  Sulfate <=> Adenylyl sulfate. ATP + Sulfate <=> Diphosphate + Adenylyl sulfate (R00529, EC 2.7.7.4). Catalysed by sulfate adenylyltransferase subunit 1: cysN (SSON_2899); sulfate adenylyltransferase subunit 2: cysD (SSON_2900).
  L-Asparagine <=> L-Aspartate. ATP + L-Aspartate + L-Glutamine + H2O <=> AMP + Diphosphate + L-Asparagine + L-Glutamate (R00578, EC 6.3.5.4). Catalysed by asparagine synthase (glutamine-hydrolysing): asnB (SSON_0627).
  N-Acetylornithine <=> L-Ornithine. N-Acetylornithine + H2O <=> Acetate + L-Ornithine (R00669, EC 3.5.1.16). Catalysed by acetylornithine deacetylase: argE (SSON_4130).
  Ethanol <=> Acetaldehyde. Ethanol + NADP+ <=> Acetaldehyde + NADPH + H+ (R00746, EC 1.1.1.2). Catalysed by alcohol/geraniol dehydrogenase (NADP+): yjgB (SSON_4454); alcohol dehydrogenase (NADP+): yahK (SSON_0308).
  Ethanol <=> Acetaldehyde. Ethanol + NAD+ <=> Acetaldehyde + NADH + H+ (R00754, EC 1.1.1.1). Catalysed by S-(hydroxymethyl)glutathione dehydrogenase / alcohol dehydrogenase: adhC (SSON_0335); alcohol dehydrogenase: eutG (SSON_2533); acetaldehyde dehydrogenase / alcohol dehydrogenase: adhE (SSON_1939).
  5-Phosphoribosylamine <=> 5-Phospho-alpha-D-ribose 1-diphosphate. 5-Phosphoribosylamine + Diphosphate + L-Glutamate <=> L-Glutamine + 5-Phospho-alpha-D-ribose 1-diphosphate + H2O (R01072, EC 2.4.2.14). Catalysed by amidophosphoribosyltransferase: purF (SSON_2370).
  L-Leucine <=> 4-Methyl-2-oxopentanoate. L-Leucine + 2-Oxoglutarate <=> 4-Methyl-2-oxopentanoate + L-Glutamate (R01090, EC 2.6.1.42). Catalysed by branched-chain amino acid aminotransferase: ilvE.
  Phenyllactate <=> Phenylpyruvate. Phenyllactate + NAD+ <=> Phenylpyruvate + NADH + H+ (R01370, EC 1.1.1.237). Catalysed by hydroxycarboxylate dehydrogenase B: ybiC (SSON_0780).
  Phenyllactate <=> Phenylpyruvate. Phenyllactate + NADP+ <=> Phenylpyruvate + NADPH + H+ (R01371, EC 1.1.1.237). Catalysed by hydroxycarboxylate dehydrogenase B: ybiC.
  alpha-D-Glucose <=> beta-D-Glucose (R01602, EC 5.1.3.3). Catalysed by aldose 1-epimerase: galM (SSON_0708), yphB (SSON_2627), SSON_4053.
  beta-D-Glucose <=> beta-D-Glucose 6-phosphate. ATP + beta-D-Glucose <=> ADP + beta-D-Glucose 6-phosphate (R01600, EC 2.7.1.2). Catalysed by glucokinase: glk.
  Apo-[acyl-carrier protein] <=> Acyl-carrier protein. CoA + Apo-[acyl-carrier protein] <=> Adenosine 3',5'-bisphosphate + Acyl-carrier protein (R01625, EC 2.7.8.7). Catalysed by holo-[acyl-carrier protein] synthase: acpS (SSON_2687); enterobactin synthetase component D / holo-[acyl-carrier protein] synthase: entD.
  alpha-D-Glucose <=> alpha-D-Glucose 6-phosphate. ATP + alpha-D-Glucose <=> ADP + alpha-D-Glucose 6-phosphate (R01786, EC 2.7.1.2). Catalysed by glucokinase: glk.
  (S)-3-Hydroxybutanoyl-CoA <=> Acetoacetyl-CoA. (S)-3-Hydroxybutanoyl-CoA + NAD+ <=> Acetoacetyl-CoA + NADH + H+ (R01975, EC 1.1.1.35). Catalysed by 3-hydroxyacyl-CoA dehydrogenase / enoyl-CoA hydratase / 3-hydroxybutyryl-CoA epimerase: SSON_2397; 3-hydroxyacyl-CoA dehydrogenase / enoyl-CoA hydratase / 3-hydroxybutyryl-CoA epimerase / enoyl-CoA isomerase: fadB (SSON_4019).
  N-Acetylornithine <=> N-Acetyl-L-glutamate 5-semialdehyde. N-Acetylornithine + 2-Oxoglutarate <=> N-Acetyl-L-glutamate 5-semialdehyde + L-Glutamate (R02283, EC 2.6.1.11). Catalysed by acetylornithine/N-succinyldiaminopimelate aminotransferase: argD (SSON_3490).
  Bilirubin beta-diglucuronide <=> D-Urobilinogen. Bilirubin beta-diglucuronide + 2 H2O + 3 Reduced acceptor <=> D-Urobilinogen + 2 D-Glucuronate + 3 Acceptor (R04979, EC 3.2.1.31). Catalysed by beta-glucuronidase: uidA (SSON_1543).
  Prunasin <=> Mandelonitrile. Prunasin + H2O <=> Mandelonitrile + D-Glucose (R02558, EC 3.2.1.21). Catalysed by beta-glucosidase: bglX.
  Prunasin <=> Amygdalin. Prunasin + D-Glucose <=> Amygdalin + H2O (R02985, EC 3.2.1.21). Catalysed by beta-glucosidase: bglX.
  (S)-3-Hydroxybutanoyl-CoA <=> Crotonoyl-CoA. (S)-3-Hydroxybutanoyl-CoA <=> Crotonoyl-CoA + H2O (R03026, EC 4.2.1.17). Catalysed by 3-hydroxyacyl-CoA dehydrogenase / enoyl-CoA hydratase / 3-hydroxybutyryl-CoA epimerase: SSON_2397; 3-hydroxyacyl-CoA dehydrogenase / enoyl-CoA hydratase / 3-hydroxybutyryl-CoA epimerase / enoyl-CoA isomerase: fadB.
  (R)-3-(4-Hydroxyphenyl)lactate <=> 3-(4-Hydroxyphenyl)pyruvate. (R)-3-(4-Hydroxyphenyl)lactate + NAD+ <=> 3-(4-Hydroxyphenyl)pyruvate + NADH + H+ (R03337, EC 1.1.1.237). Catalysed by hydroxycarboxylate dehydrogenase B: ybiC.
  (R)-3-(4-Hydroxyphenyl)lactate <=> 3-(4-Hydroxyphenyl)pyruvate. (R)-3-(4-Hydroxyphenyl)lactate + NADP+ <=> 3-(4-Hydroxyphenyl)pyruvate + NADPH + H+ (R03339, EC 1.1.1.237). Catalysed by hydroxycarboxylate dehydrogenase B: ybiC.
  5-Phosphoribosylamine <=> 5'-Phosphoribosylglycinamide. ATP + 5-Phosphoribosylamine + Glycine <=> ADP + Orthophosphate + 5'-Phosphoribosylglycinamide (R04144, EC 6.3.4.13). Catalysed by phosphoribosylamine---glycine ligase: purD (SSON_4178).
  5'-Phosphoribosylglycinamide <=> 5'-Phosphoribosyl-N-formylglycinamide. 10-Formyltetrahydrofolate + 5'-Phosphoribosylglycinamide <=> Tetrahydrofolate + 5'-Phosphoribosyl-N-formylglycinamide (R04325, EC 2.1.2.2). Catalysed by phosphoribosylglycinamide formyltransferase 1: purN (SSON_2582).
  5'-Phosphoribosyl-N-formylglycinamide <=> 2-(Formamido)-N1-(5'-phosphoribosyl)acetamidine. ATP + 5'-Phosphoribosyl-N-formylglycinamide + L-Glutamine + H2O <=> ADP + Orthophosphate + 2-(Formamido)-N1-(5'-phosphoribosyl)acetamidine + L-Glutamate (R04463, EC 6.3.5.3). Catalysed by phosphoribosylformylglycinamidine synthase: purL (SSON_2640).
  2-(Formamido)-N1-(5'-phosphoribosyl)acetamidine <=> Aminoimidazole ribotide. ATP + 2-(Formamido)-N1-(5'-phosphoribosyl)acetamidine <=> ADP + Orthophosphate + Aminoimidazole ribotide (R04208, EC 6.3.3.1). Catalysed by phosphoribosylformylglycinamidine cyclo-ligase: purM (SSON_2581).
  Aminoimidazole ribotide <=> 5-Carboxyamino-1-(5-phospho-D-ribosyl)imidazole. ATP + Aminoimidazole ribotide + HCO3- <=> ADP + Orthophosphate + 5-Carboxyamino-1-(5-phospho-D-ribosyl)imidazole (R07404, EC 6.3.4.18). Catalysed by 5-(carboxyamino)imidazole ribonucleotide synthase: purK (SSON_0496).
  5-Carboxyamino-1-(5-phospho-D-ribosyl)imidazole <=> 1-(5-Phospho-D-ribosyl)-5-amino-4-imidazolecarboxylate (R07405, EC 5.4.99.18). Catalysed by 5-(carboxyamino)imidazole ribonucleotide mutase: purE (SSON_0495).
  1-(5-Phospho-D-ribosyl)-5-amino-4-imidazolecarboxylate <=> 1-(5'-Phosphoribosyl)-5-amino-4-(N-succinocarboxamide)-imidazole. ATP + 1-(5-Phospho-D-ribosyl)-5-amino-4-imidazolecarboxylate + L-Aspartate <=> ADP + Orthophosphate + 1-(5'-Phosphoribosyl)-5-amino-4-(N-succinocarboxamide)-imidazole (R04591, EC 6.3.2.6). Catalysed by phosphoribosylaminoimidazole-succinocarboxamide synthase: purC (SSON_2557).
  1-(5'-Phosphoribosyl)-5-amino-4-(N-succinocarboxamide)-imidazole <=> 1-(5'-Phosphoribosyl)-5-amino-4-imidazolecarboxamide. 1-(5'-Phosphoribosyl)-5-amino-4-(N-succinocarboxamide)-imidazole <=> Fumarate + 1-(5'-Phosphoribosyl)-5-amino-4-imidazolecarboxamide (R04559, EC 4.3.2.2). Catalysed by adenylosuccinate lyase: purB (SSON_1149).
  1-(5'-Phosphoribosyl)-5-amino-4-imidazolecarboxamide <=> 1-(5'-Phosphoribosyl)-5-formamido-4-imidazolecarboxamide. 10-Formyltetrahydrofolate + 1-(5'-Phosphoribosyl)-5-amino-4-imidazolecarboxamide <=> Tetrahydrofolate + 1-(5'-Phosphoribosyl)-5-formamido-4-imidazolecarboxamide (R04560, EC 2.1.2.3). Catalysed by phosphoribosylaminoimidazolecarboxamide formyltransferase / IMP cyclohydrolase: purH.
  5'-Phosphoribosylglycinamide <=> 5'-Phosphoribosyl-N-formylglycinamide. Formate + ATP + 5'-Phosphoribosylglycinamide <=> ADP + Orthophosphate + 5'-Phosphoribosyl-N-formylglycinamide (R06974, EC 6.3.1.21). Catalysed by phosphoribosylglycinamide formyltransferase 2: purT (SSON_1299).
  (2S,3S)-3-Hydroxy-2-methylbutanoyl-CoA <=> 2-Methylacetoacetyl-CoA. (2S,3S)-3-Hydroxy-2-methylbutanoyl-CoA + NAD+ <=> 2-Methylacetoacetyl-CoA + NADH + H+ (R04203, EC 1.1.1.35). Catalysed by 3-hydroxyacyl-CoA dehydrogenase / enoyl-CoA hydratase / 3-hydroxybutyryl-CoA epimerase: SSON_2397; 3-hydroxyacyl-CoA dehydrogenase / enoyl-CoA hydratase / 3-hydroxybutyryl-CoA epimerase / enoyl-CoA isomerase: fadB.
  (2S,3S)-3-Hydroxy-2-methylbutanoyl-CoA <=> 2-Methylbut-2-enoyl-CoA. (2S,3S)-3-Hydroxy-2-methylbutanoyl-CoA <=> 2-Methylbut-2-enoyl-CoA + H2O (R04204, EC 4.2.1.17). Catalysed by 3-hydroxyacyl-CoA dehydrogenase / enoyl-CoA hydratase / 3-hydroxybutyryl-CoA epimerase: SSON_2397; 3-hydroxyacyl-CoA dehydrogenase / enoyl-CoA hydratase / 3-hydroxybutyryl-CoA epimerase / enoyl-CoA isomerase: fadB.
  2-Octaprenyl-6-methoxy-1,4-benzoquinone <=> 2-Octaprenyl-3-methyl-6-methoxy-1,4-benzoquinone. 2-Octaprenyl-6-methoxy-1,4-benzoquinone + S-Adenosyl-L-methionine <=> 2-Octaprenyl-3-methyl-6-methoxy-1,4-benzoquinone + S-Adenosyl-L-homocysteine (R04990). Catalysed by demethylmenaquinone methyltransferase / 2-methoxy-6-polyprenyl-1,4-benzoquinol methylase: ubiE.
  2-Octaprenyl-3-methyl-5-hydroxy-6-methoxy-1,4-benzoquinone <=> Ubiquinone-8. 2-Octaprenyl-3-methyl-5-hydroxy-6-methoxy-1,4-benzoquinone + S-Adenosyl-L-methionine <=> Ubiquinone-8 + S-Adenosyl-L-homocysteine (R05614, EC 2.1.1.64). Catalysed by 2-polyprenyl-6-hydroxyphenyl methylase / 3-demethylubiquinone-9 3-methyltransferase: ubiG.
  Links Sinigrin and Sinigrin-6-phosphate. Sinigrin + Protein N(pi)-phospho-L-histidine <=> Sinigrin-6-phosphate + Protein histidine (R13791, EC 2.7.1.-). Catalysed by beta-glucoside PTS system EIICBA component: bglF (SSON_3912).
  UDP-glucose <=> D-Glucose 1-phosphate. UTP + D-Glucose 1-phosphate <=> Diphosphate + UDP-glucose (R00289, EC 2.7.7.9). Catalysed by UTP--glucose-1-phosphate uridylyltransferase: galU (SSON_1943).
  D-Fructose <=> D-Fructose 6-phosphate. ATP + D-Fructose <=> ADP + D-Fructose 6-phosphate (R00760, EC 2.7.1.4). Catalysed by fructokinase: yajF (SSON_0371).
  Sucrose <=> D-Fructose. Sucrose + H2O <=> D-Fructose + D-Glucose (R00801, EC 3.2.1.20, 3.2.1.26). Catalysed by alpha-glucosidase: malZ (SSON_0380), SSON_0800; beta-fructofuranosidase: SSON_2454.
  UDP-glucose <=> alpha,alpha'-Trehalose 6-phosphate. UDP-glucose + alpha-D-Glucose 6-phosphate <=> UDP + alpha,alpha'-Trehalose 6-phosphate (R02737, EC 2.4.1.15). Catalysed by trehalose 6-phosphate synthase: otsA (SSON_1221).
  alpha,alpha'-Trehalose 6-phosphate <=> alpha,alpha-Trehalose. alpha,alpha'-Trehalose 6-phosphate + H2O <=> alpha,alpha-Trehalose + Orthophosphate (R02778, EC 3.1.3.12). Catalysed by trehalose 6-phosphate phosphatase: otsB (SSON_1220).
  Enzyme N6-(dihydrolipoyl)lysine + NAD+ <=> Enzyme N6-(lipoyl)lysine + NADH + H+ (R07618, EC 1.8.1.4). Catalysed by dihydrolipoyl dehydrogenase: lpdA.
  Sinigrin-6-phosphate + H2O <=> Allyl isothiocyanate + Sulfate + D-Glucose 6-phosphate (R13792, EC 3.2.1.86). Catalysed by 6-phospho-beta-glucosidase: SSON_1595, ascB (SSON_2860), bglA (SSON_3054).

Other genes on the map:
  glpE (SSON_3662): protein of glp regulon [K02439; EC 2.8.1.1]
  plsX (SSON_1110): glycerolphosphate auxotrophy in plsB background [K03621; EC 2.3.1.274]
  yhbT (SSON_3303): conserved hypothetical protein [K24843]

Modules complete in this genome:
  Valine/isoleucine biosynthesis, pyruvate => valine / 2-oxobutanoate => isoleucine (M00019)
  Cysteine biosynthesis, serine => cysteine (M00021)
  Shikimate pathway, phosphoenolpyruvate + erythrose-4P => chorismate (M00022)
  Tryptophan biosynthesis, chorismate => tryptophan (M00023)
  Phenylalanine biosynthesis, chorismate => phenylpyruvate => phenylalanine (M00024)
  Riboflavin biosynthesis, plants and bacteria, GTP => riboflavin/FMN/FAD (M00125)
  C10-C20 isoprenoid biosynthesis, bacteria (M00364)
  Histidine biosynthesis, PRPP => histidine (M00026)
  Glyoxylate cycle (M00012)
  Menaquinone biosynthesis, chorismate (+ polyprenyl-PP) => menaquinol (M00116)
  Ubiquinone biosynthesis, prokaryotes, chorismate (+ polyprenyl-PP) => ubiquinol (M00117)
  Pantothenate biosynthesis, valine/L-aspartate => pantothenate (M00119)
  Threonine biosynthesis, aspartate => homoserine => threonine (M00018)
  Heme biosynthesis, plants and bacteria, glutamate => heme (M00121)
  C5 isoprenoid biosynthesis, non-mevalonate pathway (M00096)
  Leucine biosynthesis, 2-oxoisovalerate => 2-oxoisocaproate (M00432)
  Siroheme biosynthesis, glutamyl-tRNA => siroheme (M00846)
  Aerobactin biosynthesis, lysine => aerobactin (M00918)
  Ubiquinone biosynthesis, O2-independent, prokaryotes, chorismate (+ polyprenyl-PP) => ubiquinol (M00989)
